One subsystem of 1207055.0 (lanl/friendlyNets), a genome-scale metabolic model of Sphingobium sp. C100: 14 reactions and 13 genes.
The model file names no subsystems; reactions are grouped by the subsystem or pathway that their identifiers have in BiGG, VMH, KEGG or MetaCyc, so a group may be only a fragment of its pathway.

1. chorismate:L-glutamine aminotransferase, EC 2.6.1.85
   L-Glutamine + Chorismate ⇌ L-Glutamate + ADC  (cytosol)
   Genes: ETI62001.1 or ETI62901.1

2. 7,8-dihydropteroate:L-glutamate ligase (ADP-forming), EC 6.3.2.12, 6.3.2.17
   ATP + L-Glutamate + Dihydropteroate → ADP + Phosphate + H+ + Dihydrofolate  (cytosol)
   Genes: ETI59576.1 and ETI59576.1

3. Tetrahydrofolate:L-glutamate gamma-ligase (ADP-forming), EC 6.3.2.17
   ATP + L-Glutamate + Tetrahydrofolate → THF-L-glutamate + ADP + Phosphate + H+  (cytosol)
   Genes: ETI59576.1

4. 4-amino-4-deoxychorismate pyruvate-lyase, EC 4.1.3.38
   ADC → Pyruvate + H+ + ABEE  (cytosol)
   Genes: ETI62000.1

5. 2-amino-4-hydroxy-6-hydroxymethyl-7,8-dihydropteridine-diphosphate:4-aminobenzoate 2-amino-4-hydroxydihydropteridine-6-methenyltransferase, EC 2.5.1.15
   ABEE + 2-Amino-4-hydroxy-6-hydroxymethyl-7-8-dihydropteridinediphosphate → PPi + H+ + Dihydropteroate  (cytosol)
   Genes: ETI63242.1 or ETI60174.1

6. 2-amino-4-hydroxy-6-hydroxymethyl-7,8-dihydropteridine:4-aminobenzoate 2-amino-4-hydroxydihydropteridine-6-methenyltransferase, EC 2.5.1.15
   ABEE + 6-hydroxymethyl dihydropterin ⇌ H2O + Dihydropteroate  (cytosol)
   Genes: ETI63242.1 or ETI60174.1

7. GTP 8,9-hydrolase, EC 3.5.4.16
   H2O + GTP → Formamidopyrimidine nucleoside triphosphate  (cytosol)
   Genes: ETI58985.1

8. formamidopyrimidine nucleoside triphosphate amidohydrolase, EC 3.5.4.16
   Formamidopyrimidine nucleoside triphosphate + H2O ⇌ 2,5-Diaminopyrimidine nucleoside triphosphate + Formate + H+  (cytosol)
   Genes: ETI58985.1

9. 2,5-Diaminopyrimidine nucleoside triphosphate mutase, EC 3.5.4.16
   2,5-Diaminopyrimidine nucleoside triphosphate ⇌ 2,5-Diamino-6-(5'-triphosphoryl-3',4'-trihydroxy-2'-oxopentyl)- amino-4-oxopyrimidine  (cytosol)
   Genes: ETI58985.1

10. 2-Amino-4-hydroxy-6-(erythro-1,2,3-trihydroxypropyl) dihydropteridine triphosphate hydrolase, EC 3.5.4.16
   2,5-Diamino-6-(5'-triphosphoryl-3',4'-trihydroxy-2'-oxopentyl)- amino-4-oxopyrimidine → 7,8-Dihydroneopterin 3'-triphosphate + H2O  (cytosol)
   Genes: ETI58985.1

11. 2-Amino-4-hydroxy-6-(erythro-1,2,3-trihydroxypropyl) dihydropteridine triphosphate phosphohydrolase (alkaline optimum), EC 3.1.3.1
   3 H2O + 7,8-Dihydroneopterin 3'-triphosphate → 3 Phosphate + 3 H+ + Dihydroneopterin  (cytosol)
   Genes: ETI65811.1 or ETI64829.1 or ETI61446.1 or ETI64020.1

12. 2-amino-4-hydroxy-6-(D-erythro-1,2,3-trihydroxypropyl)-7,8-dihydropteridine glycolaldehyde-lyase, EC 4.1.2.25
   Dihydroneopterin ⇌ Glycolaldehyde + 6-hydroxymethyl dihydropterin  (cytosol)
   Genes: ETI59415.1

13. ATP:2-amino-4-hydroxy-6-hydroxymethyl-7,8-dihydropteridine 6'-pyrophosphotransferase, EC 2.7.6.3
   ATP + 6-hydroxymethyl dihydropterin → AMP + H+ + 2-Amino-4-hydroxy-6-hydroxymethyl-7-8-dihydropteridinediphosphate  (cytosol)
   Genes: ETI63242.1

14. 7-aminomethyl-7-carbaguanine:NADP+ oxidoreductase, EC 1.7.1.13
   Base Q + 2 NADP ⇌ 7-Cyano-7-deazaguanine + 2 NADPH + 3 H+  (cytosol)
   Genes: ETI62964.1

Genes: ETI63242.1, ETI60174.1, ETI59415.1, ETI58985.1, ETI65811.1, ETI64829.1, ETI61446.1, ETI64020.1, ETI62000.1, ETI62001.1, ETI62901.1, ETI59576.1, ETI62964.1

Subsystem: Folate biosynthesis